Organism: Saccharomyces cerevisiae
Category: Metabolite Pathway / Metabolic

## Summary
The biosynthesis of cardiolipin (CL) begins in the endoplasmic reticulum. Glycerone phosphate interacts with an NADPH resulting in the release of NADP and glycerol 3-phosphate. Glycerol 3-phosphate reacts with glycerol-3-phosphate O-acyltransferase resulting in the release of 1-acyl-sn-glycerol 3-phosphate (lysophosphatidic acid or LysoPA). The resulting compound reacts with an acyl-CoA via lysophosphatidate acyltransferase, resulting in the release of a phosphatidic acid (PA or 1,2-diacyl-sn-glycerol 3-phosphate). Phosphatidic acid is transported to the mitochondrial outer membrane. Once in, it gets transported into the mitochondrial inner membrane. The phosphatidic acid reacts with cytidine triphosphate through a phosphatidate cytidyltransferase resulting in the release of a CDP-diacylglycerol (CDP-DG). The resulting compound reacts with a glycerol 3-phosphate through a CDP-diacylglycerol-glycerol-3-phosphate 3-phosphatidyltransferase resulting in the release of cytidine monophosphate and phosphatidylglycerophosphate (PGP). PGP reacts with phosphatidylglycerophosphatase GEP4 resulting in the release of phosphatidylglycerol (PG). PG reacts with a CDP-DG through a cardiolipin synthase resulting in the release of CL and cytidine monophosphate. Cardiolipin remodelling begins with the removal of an acyl chain to form 1-monolysocardiolipin (1-MLCL) via the lipase Cld1p. This is followed by the enzyme Taz1p transferring an acyl chain from a phospholipid (e.g. phosphatidylcholine) to reform cardiolipin.

## Reactions and transport
1. Hydrogen Ion + Glycerone phosphate + NADPH => NADP + Glycerol 3-phosphate
2. (2E)-Hexadecenoyl-CoA + Glycerol 3-phosphate => Coenzyme A + 1-palmitoylglycerol 3-phosphate; catalyst: Glycerol-3-phosphate O-acyltransferase (GPT2, SCT1)
3. Palmityl-CoA + 1-palmitoylglycerol 3-phosphate => Coenzyme A + PA(10:0/14:1(11Z)); catalyst: oleoyl-CoA: lysophosphatidate acyltransferase (LOA1, ALE1, TGL4, SLC1, TGL5)
4. Transport: PA(10:0/14:1(11Z)) [Endoplasmic Reticulum] => PA(10:0/14:1(11Z)) [Mitochondrial Outer Membrane]; transporter: ERMES COMPLEX (MMM1, MDM12, MDM10, MDM34)
5. Transport: PA(10:0/14:1(11Z)) [Mitochondrial Outer Membrane] => PA(10:0/14:1(11Z)) [Inner Membrane]; transporter: Ups1/Mdm35p heterodimer (UPS1, MDM35)
6. Cytidine triphosphate + Hydrogen Ion + PA(10:0/14:1(11Z)) => CDP-DG(10:0/14:1(11Z)) + Pyrophosphate; catalyst: Phosphatidate cytidylyltransferase (CDS1, TAM41); EC 2.7.7.41
7. CDP-DG(10:0/14:1(11Z)) + Glycerol 3-phosphate => Cytidine monophosphate + PGP(16:0/16:0) + Hydrogen Ion; catalyst: CDP-diacylglycerol--glycerol-3-phosphate 3-phosphatidyltransferase (PGS1); EC 2.7.8.5
8. Water + PGP(16:0/16:0) => PG(16:0/16:0) + Phosphate; catalyst: Phosphatidylglycerophosphatase GEP4, mitochondrial (GEP4); EC 3.1.3.27
9. CDP-DG(16:1(11Z)/26:1(9Z)) + PG(16:0/16:0) => Cytidine monophosphate + Hydrogen Ion + CL(10:0/14:1(11Z)/16:1(11Z)/26:1(9Z)); catalyst: Cardiolipin synthase (CMP-forming) (CRD1); EC 2.7.8.41
10. CL(10:0/14:1(11Z)/16:1(11Z)/26:1(9Z)) => CL(10:0/14:1(11Z)/16:1(11Z)/26:1(9Z)) (the change is not specified)
11. CL(10:0/14:1(11Z)/16:1(11Z)/26:1(9Z)) => 1-MLCL(0:0/16:0/16:0/16:0); catalyst: lipase Cldp1 (CENPK1137D_3078)
12. 1-MLCL(0:0/16:0/16:0/16:0) => 2-MLCL(16:0/16:0/16:0/0:0)
13. 2-MLCL(16:0/16:0/16:0/0:0) => 2-MLCL(16:0/16:0/16:0/0:0) (the change is not specified)
14. 2-MLCL(16:0/16:0/16:0/0:0) => CL(10:0/14:1(11Z)/16:1(11Z)/26:1(9Z)); catalyst: transacylase Taz1p (CENPK1137D_1833)

## Proteins
Glycerol-3-phosphate O-acyltransferase 2 (GPT2, P36148); Glycerol-3-phosphate O-acyltransferase 1 (SCT1, P32784); acyl-CoA:lyso-phospholipid acyltransferase (ALE1, Q08548); Probable 1-acyl-sn-glycerol-3-phosphate acyltransferase (SLC1, P33333); Lipase 4 (TGL4, P36165); Lysophosphatidic acid:oleoyl-CoA acyltransferase 1 (LOA1, Q06508); Lipase 5 (TGL5, Q12043); CDP-diacylglycerol--glycerol-3-phosphate 3-phosphatidyltransferase (PGS1, P25578); Phosphatidate cytidylyltransferase, mitochondrial (TAM41, P53230); Phosphatidylglycerophosphatase GEP4, mitochondrial (GEP4, P38812); Protein UPS1, mitochondrial (UPS1, Q05776); Mitochondrial distribution and morphology protein 34 (MDM34, P53083); Phosphatidate cytidylyltransferase (CDS1, P38221); Mitochondrial distribution and morphology protein 35 (MDM35, O60200); Maintenance of mitochondrial morphology protein 1 (MMM1, P41800); Mitochondrial distribution and morphology protein 10 (MDM10, P18409); Mitochondrial distribution and morphology protein 12 (MDM12, Q92328); Cardiolipin synthase (CMP-forming) (CRD1, Q07560); lipase Cldp1 (CENPK1137D_3078, N1P9W4); transacylase Taz1p (CENPK1137D_1833, N1NWI7)

## Metabolites
(2E)-Hexadecenoyl-CoA; 1-MLCL(0:0/16:0/16:0/16:0); 1-palmitoylglycerol 3-phosphate; 2-MLCL(16:0/16:0/16:0/0:0); CDP-DG(10:0/14:1(11Z)); CDP-DG(16:1(11Z)/26:1(9Z)); CL(10:0/14:1(11Z)/16:1(11Z)/26:1(9Z)); Coenzyme A; Cytidine monophosphate; Cytidine triphosphate; Glycerol 3-phosphate; Glycerone phosphate; Hydrogen Ion; NADP; NADPH; PA(10:0/14:1(11Z)); PG(16:0/16:0); PGP(16:0/16:0); Palmityl-CoA; Phosphate; Pyrophosphate; Water

## References
PMID 8196651, PMID 7961476, PMID 15210723, PMID 7476212, PMID 8789261, PMID 9169874, PMID 11544256, PMID 8196765, PMID 24374639, PMID 7608137, PMID 1332308, PMID 8972579, PMID 8203164

Pathway: Cardiolipin Biosynthesis CL(10:0/14:1(11Z)/16:1(11Z)/26:1(9Z)) (SMP0003553, PW004351)